De Novo Triacylglycerol Biosynthesis TG(20:3(5Z,8Z,11Z)/18:0/22:5(4Z,7Z,10Z,13Z,16Z)) (PW138152)

Organism: Mus musculus
Category: Metabolic
Propagated by homology from PW023922

Reactions among these elements:
1. Dihydroxyacetone phosphate + NADH => Glycerol 3-phosphate + NAD; catalysed by Glycerol-3-phosphate dehydrogenase [NAD(+)], cytoplasmic (Gpd1)
2. Meadoyl-CoA + Glycerol 3-phosphate => Coenzyme A + LysoPA(20:3(5Z,8Z,11Z)/0:0); catalysed by Glycerol-3-phosphate acyltransferase (Gpam)
3. LysoPA(20:3(5Z,8Z,11Z)/0:0) + Stearoyl-CoA => Coenzyme A + PA(20:3(5Z,8Z,11Z)/18:0); catalysed by 1-Acyl-sn-glycerol-3-phosphate acyltransferase
4. PA(20:3(5Z,8Z,11Z)/18:0) + Water => DG(20:3(5Z,8Z,11Z)/18:0/0:0) + Phosphate; catalysed by Phosphatidate phosphatase
5. DG(20:3(5Z,8Z,11Z)/18:0/0:0) + Osbondoyl-CoA => TG(20:3(5Z,8Z,11Z)/18:0/22:5(4Z,7Z,10Z,13Z,16Z)) + Coenzyme A; catalysed by Diacylglycerol O-acyltransferase

Proteins:
Glycerol-3-phosphate dehydrogenase [NAD(+)], cytoplasmic (Gpd1, P13707); Glycerol-3-phosphate dehydrogenase [NAD(+)], cytoplasmic (Gpd1, Q5DTS5); Glycerol-3-phosphate acyltransferase; 1-acyl-sn-glycerol-3-phosphate acyltransferase

Genes in the diagram:
Gpam, Agpat1, Lpin1, Dgat1

Metabolites:
Coenzyme A; DG(20:3(5Z,8Z,11Z)/18:0/0:0); Dihydroxyacetone phosphate; Glycerol 3-phosphate; Hydrogen Ion; LysoPA(20:3(5Z,8Z,11Z)/0:0); Meadoyl-CoA; NAD; NADH; Osbondoyl-CoA; PA(20:3(5Z,8Z,11Z)/18:0); Phosphate; Stearoyl-CoA; TG(20:3(5Z,8Z,11Z)/18:0/22:5(4Z,7Z,10Z,13Z,16Z)); Water

Summary:
A triglyceride (TG, triacylglycerol, TAG, or triacylglyceride) is an ester derived from glycerol and three fatty acids. Triglycerides are the main constituents of body fat in humans and other animals, as well as vegetable fat. They are also present in the blood to enable the bidirectional transference of adipose fat and blood glucose from the liver, and are a major component of human skin oils. (Wikipedia) De novo biosynthesis of triglycerides is also known as the phosphatidic acid pathway, and it is mainly associated with the liver and adipose tissue. All membrane-localized enzymes are coloured dark green in the image. First, dihydroxyacetone phosphate (or glycerone phosphate) from glycolysis is used by the cytosolic enzyme glycerol-3-phosphate dehydrogenase [NAD(+)] to synthesize sn-glycerol 3-phosphate. Second, the mitochondrial outer membrane enzyme glycerol-3-phosphate acyltransferase esterifies an acyl-group to the sn-1 position of sn-glycerol 3-phosphate to form 1-acyl-sn-glycerol 3-phosphate (lysophosphatidic acid or LPA). The next three steps are localized to the endoplasmic reticulum membrane. The enzyme 1-acyl-sn-glycerol-3-phosphate acyltransferase converts LPA into phosphatidic acid (1,2-diacyl-sn-glycerol 3-phosphate) by esterifying an acyl-group to the sn-2 position of the glycerol backbone. Next, magnesium-dependent phosphatidate phosphatase catalyzes the conversion of phosphatidic acid into diacylglycerol. Last, the enzyme diacylglycerol O-acyltransferase synthesizes triacylglycerol from diacylglycerol and a fatty acyl-CoA.